One subsystem of AGORA2 Klebsiella pneumoniae UHKPC01, a genome-scale metabolic model of Klebsiella pneumoniae UHKPC01, version 2.01: 10 reactions and 9 genes.
Reactions are grouped by the subsystem they have in other AGORA2 strains.

1. UDP-apiose:apigenin 7-O-beta-D-glucoside 2-O-beta-D-apiofuranosyltransferase
   Apigenin 7-O-beta-D-glucoside + UDP-apiose <=> Apigenin 7-O-[beta-D-apiosyl-(1->2)-beta-D-glucoside] + proton + UDP  (cytoplasm)
   Genes: HK56_RS25305

2. arabinotriose arabinosidase, periplasmatic
   Arabinotriose + 2 Water => 3 L-arabinose  (periplasm)

3. ATP:L-arabinose 1-phosphotransferase
   L-arabinose + ATP <=> ADP + beta-L-Arabinose 1-phosphate  (cytoplasm)
   Genes: WP_002882885.1 or HK56_RS21920

4. a-galactosidase (stachyose), EC 3.2.1.22
   Water + Stachyose <=> D-Galactose + Raffinose  (cytoplasm)
   Genes: HK56_RS09890 or HK56_RS21870 or WP_004151861.1

5. Raffinose galactohydrolase, EC 3.2.1.22
   Water + Raffinose => D-Galactose + Sucrose  (cytoplasm)
   Genes: WP_004151861.1 or HK56_RS21870 or HK56_RS09890

6. sucrose hydrolyzing enzyme, EC 3.2.1.26
   Water + Sucrose => D-Fructose + D-glucose  (cytoplasm)

7. raffinose hydrolyzing enzyme, EC 3.2.1.26
   Water + Raffinose => D-Fructose + Melibiose  (cytoplasm)

8. a-galactosidase (melibiose), EC 3.2.1.22
   Water + Melibiose => D-Galactose + D-glucose  (cytoplasm)
   Genes: HK56_RS21870 or HK56_RS09890 or WP_004151861.1

9. Vicianin hydrolase
   Benzaldehyde cyanohydrin + Vicianose <=> Water + (R)-Vicianin  (cytoplasm)
   Genes: HK56_RS00175 or HK56_RS09100 or HK56_RS23880

10. Xylotetraose degradation
   4 Water + Xylooligosaccharide, xylotetraose => 4 aldehydo-D-xylose  (cytoplasm)

Subsystem: Plant polysaccharide degradation